Citrate cycle (TCA cycle) in Mycobacterium tuberculosis H37Rv
Subsystem of Mycobacterium_tuberculosis_H37Rv_SEED_model (yw595/SEED), a genome-scale metabolic model of Mycobacterium tuberculosis H37Rv. It holds 12 reactions and 11 genes.
The model file names no subsystems; reactions are grouped by the subsystem or pathway that their identifiers have in BiGG, VMH, KEGG or MetaCyc, so a group may be only a fragment of its pathway.

1. Isocitrate:NADP+ oxidoreductase (decarboxylating), EC 1.1.1.42
   NADP + Isocitrate <-> NADPH + H+ + Oxalosuccinate  (cytosol)
   Genes: (peg.66) or (peg.3342)

2. Oxalosuccinate:NADP+ oxidoreductase (decarboxylating), EC 1.1.1.42
   H+ + Oxalosuccinate -> CO2 + 2-Oxoglutarate  (cytosol)
   Genes: (peg.66) or (peg.3342)

3. 2-Oxoglutarate:Thiamin diphosphate 2-oxidoreductase(decarboxylating, EC 1.2.4.2
   2-Oxoglutarate + TPP + H+ -> CO2 + 3-Carboxy-1-hydroxypropyl-ThPP  (cytosol)
   Genes: peg.1250

4. 3-Carboxy-1-hydroxypropyl-ThPP:lipoamde, EC 1.2.4.2
   Lipoamide + 3-Carboxy-1-hydroxypropyl-ThPP <-> TPP + S-Succinyldihydrolipoamide  (cytosol)
   Genes: peg.1250

5. succinyl-CoA:enzyme N6-(dihydrolipoyl)lysine S-succinyltransferase, EC 2.3.1.61
   Succinyl-CoA + Dihydrolipoamide <-> CoA + S-Succinyldihydrolipoamide  (cytosol)
   Genes: peg.1250

6. (S)-malate:NAD+ oxidoreductase, EC 1.1.1.299, 1.1.1.37
   NAD + L-Malate <-> NADH + Oxaloacetate + H+  (cytosol)
   Genes: peg.1242

7. Citrate oxaloacetate-lyase ((pro-3S)-CH2COO- -> acetyl-CoA), EC 2.3.3.3
   H2O + Acetyl-CoA + Oxaloacetate -> CoA + H+ + Citrate  (cytosol)
   Genes: (peg.890) or (peg.897)

8. citrate hydro-lyase, EC 4.2.1.3
   Citrate <-> H2O + cis-Aconitate  (cytosol)
   Genes: peg.1477

9. isocitrate hydro-lyase, EC 4.2.1.3
   Isocitrate <-> H2O + cis-Aconitate  (cytosol)
   Genes: peg.1477

10. Pyruvate:carbon-dioxide ligase (ADP-forming), EC 6.4.1.1
   ATP + Pyruvate + H2CO3 <-> ADP + Phosphate + Oxaloacetate + H+  (cytosol)
   Genes: peg.2969

11. (S)-Malate hydro-lyase, EC 4.2.1.2
   L-Malate <-> H2O + Fumarate  (cytosol)
   Genes: peg.1100

12. Succinate:CoA ligase (ADP-forming), EC 6.2.1.5
   ATP + CoA + Succinate <-> ADP + Phosphate + Succinyl-CoA  (cytosol)
   Genes: peg.952 and peg.953

Genes: peg.66, peg.3342, peg.1242, peg.1477, peg.1100, peg.890, peg.897, peg.952, peg.953, peg.2969, peg.1250